Phosphatidylcholine Biosynthesis PC(18:2(9Z,12Z)/18:2(9Z,12Z)) (SMP0080634, PW081650)

Organism: Bos taurus
Category: Metabolite Pathway / Metabolic
Propagated by homology from SMP0014455

Summary:
Phosphatidylcholines (PC) are a class of phospholipids that incorporate a phosphocholine headgroup into a diacylglycerol backbone. They are the most abundant phospholipid in eukaryotic cell membranes and has both structural and signalling roles. In eukaryotes, there exist two phosphatidylcholine biosynthesis pathways: the Kennedy pathway and the methylation pathway. The Kennedy pathway begins with the direct phosphorylation of free choline into phosphocholine followed by conversion into CDP-choline and subsequently phosphatidylcholine. It is the major synthesis route in animals. The methylation pathway involves the 3 successive methylations of phosphatidylethanolamine to form phosphatidylcholine. The first reaction of the Kennedy pathway involves the cytosol-localized enzyme choline/ethanolamine kinase catalyzing the conversion of choline into phosphocholine. Second, choline-phosphate cytidylyltransferase, localized to the endoplasmic reticulum membrane, catalyzes the conversion of phosphocholine to CDP-choline. Last, choline/ethanolaminephosphotransferase catalyzes phosphatidylcholine biosynthesis from CDP-choline. It requires either magnesium or manganese ions as cofactors. A parallel Kennedy pathway forms phosphatidylethanolamine from ethanolamine - the only difference being a different enzyme, ethanolamine-phosphate cytidylyltransferase, catalyzing the second step. Phosphatidylethanolamine is also synthesized from phosphatidylserine in the mitochondrial membrane by phosphatidylserine decarboxylase. Phosphatidylethanolamine funnels into the methylation pathway in which phosphatidylethanolamine N-methyltransferase (PEMT) then catalyzes three sequential N-methylation steps to convert phosphatidylethanolamine to phosphatidylcholine. PEMT uses S-adenosyl-L-methionine as a methyl donor.

Proteins:
Phosphatidylethanolamine N-methyltransferase (PEMT, Q7YRH6); Phosphatidylserine decarboxylase proenzyme, mitochondrial (PISD, Q58DH2); Ethanolamine-phosphate cytidylyltransferase (PCYT2, Q5EA75); Choline kinase alpha (CHKA, F1MI39); Ethanolaminephosphotransferase 1 (SELENOI, Q17QM4)

Metabolites:
Adenosine diphosphate; Adenosine triphosphate; CDP-Choline; CDP-Ethanolamine; Carbon dioxide; Choline; Cytidine monophosphate; Cytidine triphosphate; DG(18:2(9Z,12Z)/18:2(9Z,12Z)/0:0); Ethanolamine; Hydrogen Ion; O-Phosphoethanolamine; PC(18:2(9Z,12Z)/18:2(9Z,12Z)); PE(18:2(9Z,12Z)/18:2(9Z,12Z)); PE-NMe(18:2(9Z,12Z)/18:2(9Z,12Z)); PE-NMe2(18:2(9Z,12Z)/18:2(9Z,12Z)); PS(18:2(9Z,12Z)/18:2(9Z,12Z)); Phosphorylcholine; Pyrophosphate; S-Adenosylhomocysteine; S-Adenosylmethionine

Reactions:
1. PS(18:2(9Z,12Z)/18:2(9Z,12Z)) => Carbon dioxide + PE(18:2(9Z,12Z)/18:2(9Z,12Z)); catalysed by Phosphatidylserine decarboxylase proenzyme, mitochondrial (PISD)
2. Transport: PE(18:2(9Z,12Z)/18:2(9Z,12Z)) [Endoplasmic Reticulum Membrane] => PE(18:2(9Z,12Z)/18:2(9Z,12Z)) [Mitochondrial membrane]
3. Transport: PE(18:2(9Z,12Z)/18:2(9Z,12Z)) [Mitochondrial Inner Membrane] => PE(18:2(9Z,12Z)/18:2(9Z,12Z)) [Mitochondrial membrane]
4. PE(18:2(9Z,12Z)/18:2(9Z,12Z)) + S-Adenosylmethionine => PE-NMe(18:2(9Z,12Z)/18:2(9Z,12Z)) + S-Adenosylhomocysteine; catalysed by Phosphatidylethanolamine N-methyltransferase (PEMT)
5. PE-NMe(18:2(9Z,12Z)/18:2(9Z,12Z)) + S-Adenosylmethionine => S-Adenosylhomocysteine + PE-NMe2(18:2(9Z,12Z)/18:2(9Z,12Z)); catalysed by Phosphatidylethanolamine N-methyltransferase (PEMT); EC 2.1.1.71
6. PE-NMe2(18:2(9Z,12Z)/18:2(9Z,12Z)) + S-Adenosylmethionine => S-Adenosylhomocysteine + PC(18:2(9Z,12Z)/18:2(9Z,12Z)); catalysed by Phosphatidylethanolamine N-methyltransferase (PEMT); EC 2.1.1.71
7. Transport: PC(18:2(9Z,12Z)/18:2(9Z,12Z)) [Endoplasmic Reticulum Membrane] => PC(18:2(9Z,12Z)/18:2(9Z,12Z)) [Mitochondrial membrane]
8. Ethanolamine + Adenosine triphosphate => Adenosine diphosphate + Hydrogen Ion + O-Phosphoethanolamine; catalysed by Choline kinase alpha (CHKA); EC 2.7.1.82
9. Cytidine triphosphate + O-Phosphoethanolamine => CDP-Ethanolamine + Pyrophosphate; catalysed by Ethanolamine-phosphate cytidylyltransferase (PCYT2); EC 2.7.7.14
10. DG(18:2(9Z,12Z)/18:2(9Z,12Z)/0:0) + CDP-Ethanolamine => Cytidine monophosphate + PE(18:2(9Z,12Z)/18:2(9Z,12Z)); catalysed by Ethanolaminephosphotransferase 1 (SELENOI)
11. Choline + Adenosine triphosphate => Adenosine diphosphate + Phosphorylcholine; catalysed by Choline kinase alpha (CHKA)
12. Cytidine triphosphate + Phosphorylcholine => CDP-Choline + Pyrophosphate; catalysed by Ethanolamine-phosphate cytidylyltransferase (PCYT2); EC 2.7.7.15
13. DG(18:2(9Z,12Z)/18:2(9Z,12Z)/0:0) + CDP-Choline => Cytidine monophosphate + PC(18:2(9Z,12Z)/18:2(9Z,12Z)) + Hydrogen Ion; catalysed by Ethanolaminephosphotransferase 1 (SELENOI)

References:
PMID 16305752, PMID 19393038, PMID 6859873